Nitrogen metabolism in Methylotuvimicrobium alcaliphilum
Subsystem of Methylomicrobium (SergioBordel/ModelsMethanotrophs), a genome-scale metabolic model of Methylotuvimicrobium alcaliphilum. It holds 4 reactions and 4 genes.
The model file names no subsystems; reactions are grouped by the subsystem or pathway that their identifiers have in BiGG, VMH, KEGG or MetaCyc, so a group may be only a fragment of its pathway.

1. ammonium-hydroxide:NADP+ oxidoreductase (rxn00568_c0), EC 1.6.6.-, 1.7.1.15, 1.7.1.4
   3 NADH + 5 H+ + Nitrite -> 2 H2O + 3 NAD + NH3  (cytosol_0)
   Genes: 6666666.308629.peg.1338 or 6666666.308629.peg.2412

2. carbonate hydro lyase carbon dioxide forming (rxn00102_c0), EC 4.2.1.1
   H+ + H2CO3 <-> H2O + CO2  (cytosol_0)

3. Nitrite reductase NADPH (rxn00569_c0), EC 1.7.1.4
   3 NADPH + 5 H+ + Nitrite -> 2 H2O + 3 NADP + NH3  (cytosol_0)

4. nitrous oxide NAD plus oxidoreductase (rxn01806_c0), EC 1.7.1.14
   NADH + H+ + 2 NO <-> H2O + NAD + Nitrous oxide  (cytosol_0)
   Genes: 6666666.308629.peg.1222 or 6666666.308629.peg.1223